Cardiolipin Biosynthesis CL(14:0/22:5(7Z,10Z,13Z,16Z,19Z)/16:1(9Z)/20:4(5Z,8Z,11Z,14Z)) (SMP0299200)

Organism: Mus musculus
Category: Metabolite Pathway / Metabolic

Summary
Cardiolipin (CL) is an important component of the inner mitochondrial membrane where it constitutes about 20% of the total lipid composition. It is essential for the optimal function of numerous enzymes that are involved in mitochondrial energy metabolism (Wikipedia). Cardiolipin biosynthesis occurs mainly in the mitochondria, but there also exists an alternative synthesis route for CDP-diacylglycerol that takes place in the endoplasmic reticulum. This second route may supplement this pathway. All membrane-localized enzymes are coloured dark green in the image. First, dihydroxyacetone phosphate (or glycerone phosphate) from glycolysis is used by the cytosolic enzyme glycerol-3-phosphate dehydrogenase [NAD(+)] to synthesize sn-glycerol 3-phosphate. Second, the mitochondrial outer membrane enzyme glycerol-3-phosphate acyltransferase esterifies an acyl-group to the sn-1 position of sn-glycerol 3-phosphate to form 1-acyl-sn-glycerol 3-phosphate (lysophosphatidic acid or LPA). Third, the enzyme 1-acyl-sn-glycerol-3-phosphate acyltransferase converts LPA into phosphatidic acid (PA or 1,2-diacyl-sn-glycerol 3-phosphate) by esterifying an acyl-group to the sn-2 position of the glycerol backbone. PA is then transferred to the inner mitochondrial membrane to continue cardiolipin synthesis. Fourth, magnesium-dependent phosphatidate cytidylyltransferase catalyzes the conversion of PA into CDP-diacylglycerol. Fifth, CDP-diacylglycerol--glycerol-3-phosphate 3-phosphatidyltransferase synthesizes phosphatidylglycerophosphate (PGP). Sixth, phosphatidylglycerophosphatase and protein-tyrosine phosphatase dephosphorylates PGP to form phosphatidylglycerol (PG). Last, cardiolipin synthase catalyzes the synthesis of cardiolipin by transferring a phosphatidyl group from a second CDP-diacylglycerol to PG. It requires a divalent metal cation cofactor.

Proteins
Glycerol-3-phosphate dehydrogenase [NAD(+)], cytoplasmic (Gpd1, P13707); Glycerol-3-phosphate dehydrogenase [NAD(+)], cytoplasmic (Gpd1, Q5DTS5); 1-Acyl-sn-glycerol-3-phosphate acyltransferase epsilon (Agpat5, Q9D1E8); 1-acyl-sn-glycerol-3-phosphate acyltransferase epsilon (Agpat5, Q8CGN6); Phosphatidate cytidylyltransferase 2 (Cds2, Q99L43); Phosphatidate cytidylyltransferase 2 (Cds2, Q6NSU1); CDP-diacylglycerol--glycerol-3-phosphate 3-phosphatidyltransferase, mitochondrial (Pgs1, Q8BHF7); CDP-diacylglycerol--glycerol-3-phosphate 3-phosphatidyltransferase, mitochondrial (Pgs1, Q8R4R7); Phosphatidylglycerophosphatase and protein-tyrosine phosphatase 1 (Ptpmt1, Q66GT5); Phosphatidylglycerophosphatase and protein-tyrosine phosphatase 1 (Ptpmt1, Q9D622); Glycerol-3-phosphate acyltransferase; Cardiolipin synthase

Genes in the diagram
Gpam, Crls1

Metabolites
CDP-DG(14:0/18:1(9Z)); Coenzyme A; Cytidine monophosphate; Cytidine triphosphate; Dihydroxyacetone phosphate; Glycerol 3-phosphate; Hydrogen Ion; LysoPA(14:0/0:0); NAD; NADH; Oleoyl-CoA; PA(14:0/18:1(9Z)); PG(16:0/16:0); PGP(14:0/18:1(9Z)); Phosphate; Pyrophosphate; Tetradecanoyl-CoA ; Water

Reactions among these elements
1. Dihydroxyacetone phosphate + NADH => Glycerol 3-phosphate + NAD; catalysed by Glycerol-3-phosphate dehydrogenase [NAD(+)], cytoplasmic (Gpd1)
2. CDP-DG(14:0/18:1(9Z)) + Glycerol 3-phosphate => PGP(14:0/18:1(9Z)) + Cytidine monophosphate; catalysed by CDP-diacylglycerol--glycerol-3-phosphate 3-phosphatidyltransferase, mitochondrial
3. Tetradecanoyl-CoA  + Glycerol 3-phosphate => Coenzyme A + LysoPA(14:0/0:0); catalysed by Glycerol-3-phosphate acyltransferase (Gpam), glycerol-3-phosphate acyltransferase
4. LysoPA(14:0/0:0) + Oleoyl-CoA => Coenzyme A + PA(14:0/18:1(9Z)); catalysed by 1-Acyl-sn-glycerol-3-phosphate acyltransferase epsilon

References
PMID 3027100, PMID 3755721, PMID 3015943, PMID 1721057, PMID 16682971, PMID 16141072